One subsystem of Arnold2014_WT_Cntl_Loopless_tpt2 (HAHerrmann/FluxSamplingCol0Fum2), a genome-scale metabolic model of Arabidopsis thaliana: 3 reactions and 10 genes.

reaction | equation | compartment | EC | gene rule | PMID
TP isomerase | Glyceraldehyde 3-phosphate <=> Dihydroxyacetone phosphate | cytosol | 5.3.1.1 | 2*(TPI [AT3G55440] or TIM [AT2G21170]) | -
FBP aldolase | Dihydroxyacetone phosphate + Glyceraldehyde 3-phosphate <=> Fructose 1,6-bisphosphate | cytosol | 4.1.2.13 | 4*(FBA7 [AT4G26520] or FBA5 [AT4G26530] or FBA8 [AT3G52930] or FBA6 [AT2G36460] or FBA4 [AT5G03690]) | -
FBPase_c | Fructose 1,6-bisphosphate + H2O, water => Orthophosphate + Fructose 6-phosphate | cytosol | 3.1.3.11 | 4*(FBP [AT1G43670]) | - Closed in the default model.

Genes: 2*, TPI, TIM, 4*, FBA7, FBA5, FBA8, FBA6, FBA4, FBP

Subsystem: sucrose synthesis, gluconeogenesis, glycolysis